VITAMIN A METABOLISM in Cricetulus griseus
Subsystem of Cricetulus griseus (cnapy-org/metabolic-pathway-maps), a genome-scale metabolic model of Cricetulus griseus. It holds 74 reactions and 19 genes.

reaction | equation | compartment | EC | gene rule | PMID
BCDO: Beta-Carotene dioxygenase | Beta-Carotene + O2 → 2 Retinal c | cytosol | 1.13.11.63, 1.14.99.36 | Bco1 | -
RADH: Retinal dehydrogenase | H2O + NAD+ + Retinal c ⇌ 2 H+ + NADH + Retn c | cytosol | 1.2.1.36 | LOC100761706 | -
RADH2: Retinal dehydrogenase (NADPH) | H2O + NADP+ + Retinal c ⇌ 2 H+ + NADPH + Retn c | cytosol | - | LOC100761706 | -
RAI3: 13-cis-retinoic acid isomerase | Retn c ⇌ 13 cis retn c | cytosol | - | - | -
ORETNF2_cho: 13-cis-4-oxo-retinoic acid formation (oxidation) | 13 cis retn c + O2 → 13 cis oretn c + H2O | cytosol | - | - | -
RAI4: 13-cis-4-oxo-retinoic acid isomerase | Oretn c ⇌ 13 cis oretn c | cytosol | - | - | -
RADH3: Retinal dehydrogenase | H2O + NAD+ + Retinal cis 13 c ⇌ 13 cis retn c + 2 H+ + NADH | cytosol | - | - | -
RADH4: Retinal dehydrogenase (NADPH) | H2O + NADP+ + Retinal cis 13 c ⇌ 13 cis retn c + 2 H+ + NADPH | cytosol | - | - | -
RE1942C: RE1942 | 13 cis retn c + 2 H+ + 2 NADPH + 2 O2 → 4-oxo-13-cis-retinoate + 3 H2O + 2 NADP+ | cytosol | - | - | -
RE2248C: RE2248 | 13 cis retn c + H+ + NADPH + O2 → 5,6-epoxy-13-cis-retinoate + H2O + NADP+ | cytosol | - | - | -
RE2249C: RE2249 | 13 cis retn c + H+ + NADPH + O2 → 5,8-epoxy-13-cis-retinoate + H2O + NADP+ | cytosol | - | - | -
ORETNF_cho: 4-oxo-retinoic acid formation (oxidation) | O2 + Retn c → H2O + Oretn c | cytosol | - | - | -
RAHY: Retinoic acid hydroxylation (P450) | H+ + NADPH + O2 + Retn c → H2O + Hretn c + NADP+ | cytosol | 1.14.14.1 | - | -
RE1943C: RE1943 | H+ + NADPH + O2 + Retn c → 18-hydroxy-all-trans-retinoate + H2O + NADP+ | cytosol | - | - | -
RE2658C: RE2658 | Retn c ⇌ 9-cis-retinoate | cytosol | - | - | -
RE1907C: RE1907 | 9-cis-retinoate ⇌ 9,13-cis-retinoate | cytosol | - | - | -
RE1941C: RE1941 | 9-cis-retinoate + 2 H+ + 2 NADPH + 2 O2 → 4-oxo-9-cis-retinoate + 3 H2O + 2 NADP+ | cytosol | - | - | -
RE2252C: RE2252 | 4-oxo-9-cis-retinoate + H+ + NADPH ⇌ 9-cis-4-oxo-13,14-dihydro-retinoate + NADP+ | cytosol | - | - | -
RETNCOA: Retinoyl CoA formation | ATP + CoA + Retn c → AMP + Diphosphate + Retncoa c | cytosol | - | - | -
RDH1: Retinol dehydrogenase (all-trans) | NAD+ + Retinol c ⇌ H+ + NADH + Retinal c | cytosol | 1.1.1.1, 1.1.1.105 | LOC100762147 or LOC100761577 or LOC100761577 or LOC100751871 | -
RDH1a: Retinol dehydrogenase (all-trans,NADPH) | NADP+ + Retinol c ⇌ H+ + NADPH + Retinal c | cytosol | 1.1.1.-, 1.1.1.300 | LOC100760372 or Rdh8 or Rdh14 or Rdh12 or Rdh11 or Rdh10 or Rdh13 | -
RAI1: Retinal isomerase (11-cis) | Retinal c ⇌ Retinal 11 cis c | cytosol | 5.2.1.3 | - | -
RDH3: Retinol dehydrogenase (11-cis,NADH) | NAD+ + Retinol cis 11 c ⇌ H+ + NADH + Retinal 11 cis c | cytosol | 1.1.1.315 | Rdh5 | -
RDH3a: Retinol dehydrogenase (11-cis,NADPH) | NADP+ + Retinol cis 11 c ⇌ H+ + NADPH + Retinal 11 cis c | cytosol | 1.1.1.- | Rdh14 or Rdh11 or Rdh12 or Rdh13 or LOC100760372 | -
RE1905C: RE1905 | H+ + NADPH + O2 + Retinal 11 cis c → 4-OH-9-cis-retinal + H2O + NADP+ | cytosol | - | - | -
RAI2: Retinal isomerase (9-cis) | Retinal c ⇌ Retinal cis 9 c | cytosol | - | - | -
RDH2: Retinol dehydrogenase (9-cis,NADH) | NAD+ + Retinol 9 cis c ⇌ H+ + NADH + Retinal cis 9 c | cytosol | 1.1.1.315 | Rdh5 | -
RDH2a: Retinol dehydrogenase (9-cis,NADPH) | NADP+ + Retinol 9 cis c ⇌ H+ + NADPH + Retinal cis 9 c | cytosol | 1.1.1.- | Rdh14 or Rdh11 or Rdh12 or Rdh13 or LOC100760372 | -
RE1906C: RE1906 | H+ + NADPH + O2 + Retinal cis 9 c → 4-OH-retinal + H2O + NADP+ | cytosol | - | - | -
RE1906R: RE1906 | H+ + NADPH + O2 + Retinal c → 4-OH-retinal + H2O + NADP+ | endoplasmic reticulum | - | - | -
RE1938R: RE1938 | H+ + NADPH + O2 + Retinol c → 4-hydroxyvitamin A1 + H2O + NADP+ | endoplasmic reticulum | - | - | -
RE2146R: RE2146 | Rac-5,6-epoxy-retinoate + UDP-D-glucuronate → Rac-5,6-epoxy-retinoyl-beta-D-glucuronide + UDP | endoplasmic reticulum | - | LOC100763538 | -
RE2149R: RE2149 | 4-hydroxy-all-trans-retinyl acetate + UDP-D-glucuronate → Rac-4-hydroxy-4-O-(beta-D-glucuronide)-all-trans-retinyl acetate + H+ + UDP | endoplasmic reticulum | - | LOC100763538 | -
RETFA: Retinol acyltransferase | Rtotal2coa c + Retinol c → CoA + Retfa c | cytosol | - | Awat2 | -
RETH1e: Retinyl ester hydrolase (9-cis), extracellular | 9 cis retfa c + H2O → Rtotal2 c + H+ + Retinol 9 cis c | extracellular space | - | - | -
RETH2e: Retinyl ester hydrolase (11-cis), extracellular | 11 cis retfa c + H2O → Rtotal2 c + H+ + Retinol cis 11 c | extracellular space | - | - | -
RETHe: Retinyl ester hydrolase, extracellular | H2O + Retfa c → Rtotal2 c + H+ + Retinol c | extracellular space | - | - | -
LRAT_cho: Lecithin retinol acyltransferase | Phosphatidylcholine + Retinol c → Lysophosphatidylcholine + Retfa c | cytosol | - | Lrat | -
RE1938C: RE1938 | H+ + NADPH + O2 + Retinol c → 4-hydroxyvitamin A1 + H2O + NADP+ | cytosol | - | - | -
RE2138C: RE2138 | N-retinylidene-N-retinylethanolamine ⇌ Iso-A2E(13-cis) | cytosol | - | - | -
RE2139C: RE2139 | N-retinylidene-N-retinylethanolamine ⇌ Iso-A2E(11-cis) | cytosol | - | - | -
RE2140C: RE2140 | N-retinylidene-N-retinylethanolamine ⇌ Iso-A2E(9-cis) | cytosol | - | - | -
RE2141C: RE2141 | N-retinylidene-N-retinylethanolamine ⇌ Iso-A2E(9,13-di-cis) | cytosol | - | - | -
RE2152C: RE2152 | Vitamin A2; all-trans-3-dehydroretinol + H2O + 2 NAD+ ⇌ All-trans-3,4-didehydroretinoate + 3 H+ + 2 NADH | cytosol | - | - | -
RE2202C: RE2202 | N-retinylidene-N-retinylethanolamine ⇌ Iso-A2E(9'-cis) | cytosol | - | - | -
RE2203C: RE2203 | N-retinylidene-N-retinylethanolamine ⇌ Iso-A2E(11'-cis) | cytosol | - | - | -
RE2250C: RE2250 | 13,14-epoxy-retinol ⇌ 14-hydroxy-4,14-retro-retinol | cytosol | - | - | -
RE2251C: RE2251 | Retinol c ⇌ Anhydroretinol + H2O | cytosol | - | - | -
RE2452C: RE2452 | 13,14-epoxy-retinol + H2O ⇌ 13,14-dihydroxy-retinol | cytosol | - | - | -
RE2651R: RE2651 | Retinal c ⇌ Retinal cis 9 c | endoplasmic reticulum | - | - | -
RE1905R: RE1905 | H+ + NADPH + O2 + Retinal cis 9 c → 4-OH-9-cis-retinal + H2O + NADP+ | endoplasmic reticulum | - | LOC100755851 | -
RE1901R: RE1901 | H2O + NAD+ + Retinal cis 9 c ⇌ 9-cis-retinoate + 2 H+ + NADH | endoplasmic reticulum | - | - | -
RE1941R: RE1941 | 9-cis-retinoate + 2 H+ + 2 NADPH + 2 O2 → 4-oxo-9-cis-retinoate + 3 H2O + 2 NADP+ | endoplasmic reticulum | - | - | -
RE2151R: RE2151 | 4-oxo-9-cis-retinoate + UDP-D-glucuronate → 4-oxo-9-cis-retinoyl-beta-glucuronide + UDP | endoplasmic reticulum | - | - | -
RE2150R: RE2150 | 9-cis-retinoate + UDP-D-glucuronate → 9-cis-retinoyl-beta-D-glucuronide + UDP | endoplasmic reticulum | - | - | -
RE2658R: RE2658 | Retn c ⇌ 9-cis-retinoate | endoplasmic reticulum | - | - | -
RE2655R: RE2655 | Retinal c ⇌ Retinal cis 13 c | endoplasmic reticulum | - | - | -
RE1904R: RE1904 | H+ + NADPH + O2 + Retinal cis 13 c → 4-OH-13-cis-retinal + H2O + NADP+ | endoplasmic reticulum | - | LOC100755549 | -
RE1903R: RE1903 | H2O + NAD+ + Retinal cis 13 c ⇌ 13 cis retn c + 2 H+ + NADH | endoplasmic reticulum | - | - | -
RE1942R: RE1942 | 13 cis retn c + 2 H+ + 2 NADPH + 2 O2 → 4-oxo-13-cis-retinoate + 3 H2O + 2 NADP+ | endoplasmic reticulum | - | - | -
UGT1A5r2: UDP-glucuronosyltransferase 1-10 precursor, microsomal (13-cis) | 13 cis retn c + UDP-D-glucuronate → 13 cis retnglc c + UDP | endoplasmic reticulum | - | - | -
RE2659R: RE2659 | Retn c ⇌ 13 cis retn c | endoplasmic reticulum | - | - | -
RE3050R: RE3050 | H2O + NAD+ + Retinal cis 13 c ⇌ 2 H+ + NADH + Retn c | endoplasmic reticulum | - | - | -
RE1943R: RE1943 | H+ + NADPH + O2 + Retn c → 18-hydroxy-all-trans-retinoate + H2O + NADP+ | endoplasmic reticulum | - | LOC100756748 | -
UGT1A5r: UDP-glucuronosyltransferase 1-10 precursor, microsomal | Retn c + UDP-D-glucuronate → Retnglc c + UDP | endoplasmic reticulum | 2.4.1.17 | LOC100763538 | -
RETI1: Retinol isomerase (11-cis) | Retinol c ⇌ Retinol cis 11 c | cytosol | 5.2.1.7 | - | -
LRAT1_cho: Lecithin retinol acyltransferase (11-cis) | Phosphatidylcholine + Retinol cis 11 c → 11 cis retfa c + Lysophosphatidylcholine | cytosol | - | - | -
RETH2: Retinyl ester hydrolase (11-cis) | 11 cis retfa c + H2O → Rtotal2 c + H+ + Retinol cis 11 c | cytosol | - | - | -
RETI2: Retinol isomerase (9-cis) | Retinol c ⇌ Retinol 9 cis c | cytosol | - | - | -
LRAT2_cho: Lecithin retinol acyltransferase (9-cis) | Phosphatidylcholine + Retinol 9 cis c → 9 cis retfa c + Lysophosphatidylcholine | cytosol | - | - | -
RETH1: Retinyl ester hydrolase (9-cis) | 9 cis retfa c + H2O → Rtotal2 c + H+ + Retinol 9 cis c | cytosol | - | - | -
RETI3: Retinol isomerase (13-cis) | Retinol c ⇌ Retinol cis 13 c | cytosol | - | - | -
RDH4: Retinol dehydrogenase (13-cis,NADH) | NAD+ + Retinol cis 13 c ⇌ H+ + NADH + Retinal cis 13 c | cytosol | - | Rdh5 | -
RE1904C: RE1904 | H+ + NADPH + O2 + Retinal cis 13 c → 4-OH-13-cis-retinal + H2O + NADP+ | cytosol | - | - | -